AGORA2 Lactobacillus crispatus MV 1A US: Miscellaneous
Organism: Lactobacillus crispatus MV 1A US
11 reactions and 14 genes.
Reactions are grouped by the subsystem they have in other AGORA2 strains.

- Amide + H2O <=> R total + Ammonium in the cytoplasm. Amide hydrolase, encoded by HMPREF0507_RS05195 or WP_005721307.1 or HMPREF0507_RS00580.
- L-arginine + Glyceraldehyde 3-phosphate <=> H+ + L-N2-(2-Carboxyethyl)arginine + phosphate in the cytoplasm. D-Glyceraldehyde 3-phosphate phosphatase, encoded by WP_005718495.1 or HMPREF0507_RS09430.
- Peptidylproline-(Omega=0) <=> Peptidylproline-(Omega=180) in the cytoplasm. Peptidylproline Cis-Trans-Isomerase (EC 5.2.1.8), encoded by WP_005718107.1.
- 2-Hydroxymethylnaphthalene + NAD+ <=> 2-Naphthaldehyde + H+ + NADH in the cytoplasm. alcohol:NAD+ oxidoreductase, encoded by HMPREF0507_RS00715 or HMPREF0507_RS00815.
- 1-Hydroxymethylnaphthalene + NAD+ <=> 1-Naphthaldehyde + H+ + NADH in the cytoplasm. alcohol:NAD+ oxidoreductase, encoded by HMPREF0507_RS00715 or HMPREF0507_RS00815.
- H2O + Phosphate monoester <=> H+ + alcohol + phosphate in the cytoplasm. Orthophosphoric-monoester phosphohydrolase (alkaline optimum), encoded by WP_005718536.1.
- Primary alcohol + NAD+ <=> Aldehyde + H+ + NADH in the cytoplasm. primary_alcohol:NAD+ oxidoreductase, encoded by HMPREF0507_RS00715 or HMPREF0507_RS00815.
- [Acetyl-CoA carboxylase] phosphate + H2O <=> [Acetyl-CoA carboxylase] + H+ + phosphate in the cytoplasm. [Acetyl-CoA carboxylase] phosphate phosphohydrolase, encoded by WP_005721700.1 or WP_005718721.1 or E6A57_RS09190.
- Secondary alcohol + NAD+ <=> H+ + Ketone + NADH in the cytoplasm. Secondary_alcohol:NAD+ oxidoreductase, encoded by HMPREF0507_RS00715 or HMPREF0507_RS00815.
- D-tagatofuranose 6-phosphate(2-) + CTP <=> D-tagatofuranose 1,6-bisphosphate(4-) + CDP + H+ in the cytoplasm. CTP:D-Tagatose 6-Phosphate 1-Phosphotransferase, encoded by HMPREF0507_RS03200 or HMPREF0507_RS03195.
- D-tagatofuranose 6-phosphate(2-) + ITP(3-) <=> D-tagatofuranose 1,6-bisphosphate(4-) + H+ + IDP(3-) in the cytoplasm. ITP:D-Tagatose 6-Phosphate 1-Phosphotransferase, encoded by HMPREF0507_RS03200 or HMPREF0507_RS03195.